AGORA2 Helicobacter pylori Hp H 11: Cell wall biosynthesis
Organism: Helicobacter pylori Hp H 11
35 reactions and 26 genes.
Reactions are grouped by the subsystem they have in other AGORA2 strains.

1. R07384 (CDPEAS)
   CMP + 2 H+ + Plasmenylethanolamine <=> 1-Alkenyl-2-acylglycerol + CDP-ethanolamine(1-)  (cytoplasm)
   Genes: WP_000967090.1 or AYS41_RS03255
   MetaNetX MNXR17268

2. Ethanolamine ammonia-lyase (ETHAAL), EC 4.3.1.7
   Ethanolamine => Acetaldehyde + Ammonium  (cytoplasm)
   Genes: AYS41_RS02765 or WP_000893907.1
   Rhea 15316; KEGG R00749; MetaNetX MNXR97968

3. glucosamine-1-phosphate N-acetyltransferase (G1PACT), EC 2.3.1.157
   Acetyl-CoA + D-Glucosamine 1-phosphate => N-Acetyl-D-glucosamine 1-phosphate + CoA + H+  (cytoplasm)
   Genes: 992064.3.877_5_4.peg
   MetaNetX MNXR2417

4. glutamine synthetase (uaaAgld) (GLNSP1), EC 6.3.1.2
   ATP + Ammonium + Undecaprenyl-diphospho-N-acetylmuramoyl-(N-acetylglucosamine)-L-alanyl-D-glutamyl-L-lysyl-D-alanyl-D-alanine => ADP + H+ + phosphate + Undecaprenyl-diphospho-N-acetylmuramoyl-(N-acetylglucosamine)-L-alanyl-D-glutaminyl-L-lysyl-D-alanyl-D-alanine  (cytoplasm)
   Genes: AYS41_RS03495
   MetaNetX MNXR83019

5. Hexadecanoyl(palmitoyl)-glycerol-3-phosphate O-acyltransferase (HDG3PACT)
   Glycerol 3-phosphate + fa6coa,Iso-C16:0 CoA Isohexadecanoyl-CoA <=> 1-hexadecanoyl-sn-glycerol 3-phosphate + CoA  (cytoplasm)
   Genes: WP_000446716.1 or (AYS41_RS02095 and AYS41_RS00540)
   MetaNetX MNXR80496

6. phosphoglucosamine mutase (PGAMT), EC 5.4.2.10
   D-Glucosamine 1-phosphate <=> D-Glucosamine 6-phosphate  (cytoplasm)
   Genes: 992064.3.1516_3.peg or 992064.3.315_3.peg
   MetaNetX MNXR4183

7. Stearoyl-glycerol-3-phosphate O-acyltransferase (SGAT)
   Glycerol 3-phosphate + Stearoyl-CoA (n-C18:0CoA) => 1-octadecanoyl-sn-glycerol 3-phosphate + CoA  (cytoplasm)
   Genes: WP_000446716.1 or (AYS41_RS00540 and AYS41_RS02095)
   MetaNetX MNXR92341

8. Tetradecanoyl-CoA(myristoyl)-glycerol-3-phosphate O-acyltransferase (TDG3PACT)
   Glycerol 3-phosphate + Tetradecanoyl-CoA (n-C14:0CoA) <=> 1-tetradecanoyl-sn-glycerol 3-phosphate + CoA  (cytoplasm)
   Genes: WP_000446716.1 or (AYS41_RS00540 and AYS41_RS02095)
   MetaNetX MNXR28660

9. DTDP-4-Dehydrorhamnose 3, 5-Epimerase (TDPDRE), EC 5.1.3.13
   dTDP-4-dehydro-6-deoxy-alpha-D-glucose(2-) => dTDP-4-dehydro-6-deoxy-L-mannose(2-)  (cytoplasm)
   MetaNetX MNXR74752

10. myristoyl-lipoteichoic acid synthesis (n=24), linked, N-acetylglucosamine substituted (TECA5S140), EC 2.7.8.-
   Myristoyllipoteichoic acid (n=24), linked, unsubstituted + 24 UDP-N-acetyl-alpha-D-glucosamine(2-) <=> 24 H+ + Myristoyllipoteichoic acid (n=24), linked, N-acetyl-D-glucosamine + 24 UDP  (cytoplasm)
   Genes: AYS41_RS00965
   MetaNetX MNXR67455

11. palmitoyl-lipoteichoic acid synthesis (n=24), linked, N-acetylglucosamine substituted (TECA5S160), EC 2.7.8.-
   Palmitoyllipoteichoic acid (n=24), linked, unsubstituted + 24 UDP-N-acetyl-alpha-D-glucosamine(2-) <=> 24 H+ + Palmitoyllipoteichoic acid (n=24), linked, N-acetyl-D-glucosamine + 24 UDP  (cytoplasm)
   Genes: AYS41_RS00965
   MetaNetX MNXR67454

12. stearoyl-lipoteichoic acid synthesis (n=24), linked, N-acetylglucosamine substituted (TECA5S180), EC 2.7.8.-
   Stearoyllipoteichoic acid (n=24), linked, unsubstituted + 24 UDP-N-acetyl-alpha-D-glucosamine(2-) <=> 24 H+ + Stearoyllipoteichoic acid (n=24), linked, N-acetyl-D-glucosamine + 24 UDP  (cytoplasm)
   Genes: AYS41_RS00965
   MetaNetX MNXR67456

13. anteisopentadecanoyl-lipoteichoic acid synthesis (n=24), linked, N-acetylglucosamine substituted (TECA5SAI15), EC 2.7.8.-
   Anteisopentadecanoyllipoteichoic acid (n=24), linked, unsubstituted + 24 UDP-N-acetyl-alpha-D-glucosamine(2-) <=> Anteisopentadecanoyllipoteichoic acid (n=24), linked, N-acetyl-D-glucosamine + 24 H+ + 24 UDP  (cytoplasm)
   Genes: AYS41_RS00965
   MetaNetX MNXR67461

14. anteisoheptadecanoyl-lipoteichoic acid synthesis (n=24), linked, N-acetylglucosamine substituted (TECA5SAI17), EC 2.7.8.-
   Anteisoheptadecanoyllipoteichoic acid (n=24), linked, unsubstituted + 24 UDP-N-acetyl-alpha-D-glucosamine(2-) <=> Anteisoheptadecanoyllipoteichoic acid (n=24), linked, N-acetyl-D-glucosamine + 24 H+ + 24 UDP  (cytoplasm)
   Genes: AYS41_RS00965
   MetaNetX MNXR67458

15. isotetradecanoyl-lipoteichoic acid synthesis (n=24), linked, N-acetylglucosamine substituted (TECA5SI14), EC 2.7.8.-
   Isotetradecanoyllipoteichoic acid (n=24), linked, unsubstituted + 24 UDP-N-acetyl-alpha-D-glucosamine(2-) <=> 24 H+ + Isotetradecanoyllipoteichoic acid (n=24), linked, N-acetyl-D-glucosamine + 24 UDP  (cytoplasm)
   Genes: AYS41_RS00965
   MetaNetX MNXR67459

16. isopentadecanoyl-lipoteichoic acid synthesis (n=24), linked, N-acetylglucosamine substituted (TECA5SI15), EC 2.7.8.-
   Isopentadecanoyllipoteichoic acid (n=24), linked, unsubstituted + 24 UDP-N-acetyl-alpha-D-glucosamine(2-) <=> 24 H+ + Isopentadecanoyllipoteichoic acid (n=24), linked, N-acetyl-D-glucosamine + 24 UDP  (cytoplasm)
   Genes: AYS41_RS00965
   MetaNetX MNXR67460

17. isohexadecanoyl-lipoteichoic acid synthesis (n=24), linked, N-acetylglucosamine substituted (TECA5SI16), EC 2.7.8.-
   Isohexadecanoyllipoteichoic acid (n=24), linked, unsubstituted + 24 UDP-N-acetyl-alpha-D-glucosamine(2-) <=> 24 H+ + Isohexadecanoyllipoteichoic acid (n=24), linked, N-acetyl-D-glucosamine + 24 UDP  (cytoplasm)
   Genes: AYS41_RS00965
   MetaNetX MNXR67462

18. isoheptadecanoyl-lipoteichoic acid synthesis (n=24), linked, N-acetylglucosamine substituted (TECA5SI17), EC 2.7.8.-
   Isoheptadecanoyllipoteichoic acid (n=24), linked, unsubstituted + 24 UDP-N-acetyl-alpha-D-glucosamine(2-) <=> 24 H+ + Isoheptadecanoyllipoteichoic acid (n=24), linked, N-acetyl-D-glucosamine + 24 UDP  (cytoplasm)
   Genes: AYS41_RS00965
   MetaNetX MNXR67457

19. UDP-N-acetylenolpyruvoylglucosamine reductase (UAPGR), EC 1.1.1.158
   H+ + NADPH + UDP-N-acetyl-3-O-(1-carboxyvinyl)-D-glucosamine => NADP+ + UDP-N-acetylmuramate  (cytoplasm)
   Genes: WP_000890973.1 or AYS41_RS00070
   MetaNetX MNXR55988

20. UDP-N-acetylmuramoyl-L-alanine synthetase (UAMAS), EC 6.3.2.8
   L-alanine + ATP + UDP-N-acetylmuramate => ADP + H+ + phosphate + UDP-N-acetylmuramoyl-L-alanine  (cytoplasm)
   Genes: AYS41_RS03940 or WP_000897503.1
   MetaNetX MNXR55986

21. UDP-N-acetylmuramoyl-L-alanyl-D-glutamate synthetase (UAMAGS), EC 6.3.2.9
   ATP + D-Glutamate + UDP-N-acetylmuramoyl-L-alanine => ADP + H+ + phosphate + UDP-N-acetylmuramoyl-L-alanyl-D-glutamate  (cytoplasm)
   Genes: WP_000703502.1 or AYS41_RS03260
   MetaNetX MNXR5205

22. UDP-N-acetylmuramoyl-L-alanyl-D-glutamate:L-lysine ligase (AMAGLL)
   ATP + L-lysine + UDP-N-acetylmuramoyl-L-alanyl-D-glutamate <=> ADP + H+ + phosphate + UDP-N-acetylmuramoyl-L-alanyl-alpha-D-glutamyl-L-lysine  (cytoplasm)
   Genes: AYS41_RS04620 or WP_000816574.1

23. UDP-N-acetylmuramoyl-L-alanyl-D-glutamyl-meso-2,6-diaminopimelate synthetase (UAAGDS), EC 6.3.2.13
   meso-2,6-Diaminoheptanedioate + ATP + UDP-N-acetylmuramoyl-L-alanyl-D-glutamate => ADP + H+ + phosphate + UDP-N-acetylmuramoyl-L-alanyl-D-gamma-glutamyl-meso-2,6-diaminopimelate  (cytoplasm)
   Genes: AYS41_RS00465
   MetaNetX MNXR5186

24. UDP-N-acetylmuramoyl-L-alanyl-D-glutamyl-meso-2,6-diaminopimeloyl-D-alanyl-D-alanine synthetase (UGMDDS), EC 6.3.2.15
   D-Alanyl-D-alanine + ATP + UDP-N-acetylmuramoyl-L-alanyl-D-gamma-glutamyl-meso-2,6-diaminopimelate => ADP + H+ + phosphate + UDP-N-acetylmuramoyl-L-alanyl-D-glutamyl-meso-2,6-diaminopimeloyl-D-alanyl-D-alanine  (cytoplasm)
   MetaNetX MNXR5251

25. phospho-N-acetylmuramoyl-pentapeptide-transferase (meso-2,6-diaminopimelate) (PAPPT3), EC 2.7.8.13
   Undecaprenyl phosphate + UDP-N-acetylmuramoyl-L-alanyl-D-glutamyl-meso-2,6-diaminopimeloyl-D-alanyl-D-alanine => Undecaprenyl-diphospho-N-acetylmuramoyl-L-alanyl-D-glutamyl-meso-2,6-diaminopimeloyl-D-alanyl-D-alanine + UMP  (cytoplasm)
   Genes: AYS41_RS03255 or WP_000967090.1
   MetaNetX MNXR4101

26. UDP-N-acetylglucosamine-N-acetylmuramyl-(pentapeptide)pyrophosphoryl-undecaprenol N-acetylglucosamine transferase (UAGPT3), EC 2.4.1.227
   UDP-N-acetyl-alpha-D-glucosamine(2-) + Undecaprenyl-diphospho-N-acetylmuramoyl-L-alanyl-D-glutamyl-meso-2,6-diaminopimeloyl-D-alanyl-D-alanine => H+ + Undecaprenyl-diphospho-N-acetylmuramoyl-(N-acetylglucosamine)-L-ala-D-glu-meso-2,6-diaminopimeloyl-D-ala-D-ala + UDP  (cytoplasm)
   Genes: WP_000666614.1 or AYS41_RS06655
   MetaNetX MNXR55985

27. glutamine synthetase (uaagmda) (GLNSP3), EC 6.3.1.2
   ATP + Ammonium + Undecaprenyl-diphospho-N-acetylmuramoyl-(N-acetylglucosamine)-L-ala-D-glu-meso-2,6-diaminopimeloyl-D-ala-D-ala => ADP + H+ + phosphate + Undecaprenyl-diphospho-N-acetylmuramoyl-(N-acetylglucosamine)-L-alanyl-D-glutaminyl-meso-2,6-diaminopimeloyl-D-alanyl-D-alanine  (cytoplasm)
   Genes: AYS41_RS03495
   MetaNetX MNXR83021

28. Peptidoglycan subunit synthesis (PEPGLY)
   Peptidoglycan polymer (n-1 subunits) + H+ + Undecaprenyl-diphospho-N-acetylmuramoyl-(N-acetylglucosamine)-L-ala-D-glu-meso-2,6-diaminopimeloyl-D-ala-D-ala => Peptidoglycan polymer (n subunits) + CO2 + Undecaprenyl diphosphate  (cytoplasm)
   Genes: AYS41_RS03805
   MetaNetX MNXR67415

29. undecaprenyl-diphosphatase (UDCPDP), EC 3.6.1.27
   H2O + Undecaprenyl diphosphate => H+ + phosphate + Undecaprenyl phosphate  (cytoplasm)
   MetaNetX MNXR55989

30. UDP-N-acetylglucosamine:undecaprenylphosphate N-acetylglucosamine -1-phosphate transferase (ACGAMT), EC 2.7.8.33
   UDP-N-acetyl-alpha-D-glucosamine(2-) + Undecaprenyl phosphate => UMP + Undecaprenyl diphospho N-acetyl-glucosamine  (cytoplasm)
   Genes: AYS41_RS00965
   MetaNetX MNXR81467

31. phospho-N-acetylmuramoyl-pentapeptide-transferase (gamma-glutamate) (PAPPT2), EC 2.7.8.13
   UDP-N-acetylmuramoyl-L-alanyl-gamma-D-glutamyl-L-lysyl-D-alanyl-D-alanine + Undecaprenyl phosphate => Undecaprenyl-diphospho-N-acetylmuramoyl-L-alanyl-gamma-D-glutamyl-L-lysyl-D-alanyl-D-alanine + UMP  (cytoplasm)
   Genes: WP_000967090.1 or AYS41_RS03255
   MetaNetX MNXR55822

32. UDP-N-acetylglucosamine-N-acetylmuramyl-(pentapeptide)pyrophosphoryl-undecaprenol N-acetylglucosamine transferase (UAGPT2), EC 2.4.1.227
   Undecaprenyl-diphospho-N-acetylmuramoyl-L-alanyl-gamma-D-glutamyl-L-lysyl-D-alanyl-D-alanine + UDP-N-acetyl-alpha-D-glucosamine(2-) => H+ + Undecaprenyl-diphospho-N-acetylmuramoyl-(N-acetylglucosamine)-L-alanyl-gamma-D-glutamyl-L-lysyl-D-alanyl-D-alanine + UDP  (cytoplasm)
   Genes: AYS41_RS06655 or WP_000666614.1
   MetaNetX MNXR55984

33. glutamine synthetase (uaaGgla) (GLNSP2), EC 6.3.1.2
   ATP + Ammonium + Undecaprenyl-diphospho-N-acetylmuramoyl-(N-acetylglucosamine)-L-alanyl-gamma-D-glutamyl-L-lysyl-D-alanyl-D-alanine => ADP + H+ + phosphate + Undecaprenyl-diphospho-N-acetylmuramoyl-(N-acetylglucosamine)-L-alanyl-D-isoglutaminyl-L-lysyl-D-alanyl-D-alanine  (cytoplasm)
   Genes: AYS41_RS03495
   MetaNetX MNXR83020

34. Undecaprenyl diphosphate synthase (UDCPDPS), EC 2.5.1.31
   Farnesyl diphosphate + 8 Isopentenyl diphosphate => 8 Diphosphate + Undecaprenyl diphosphate  (cytoplasm)
   Genes: AYS41_RS07020
   MetaNetX MNXR55990

35. URFGTT, EC 2.1.1.-
   2-Octaprenyl-6-methoxy-1,4-benzoquinone + S-Adenosyl-L-methionine => 2-Octaprenyl-3-methyl-6-methoxy-1,4-benzoquinone + S-Adenosyl-L-homocysteine + H+  (cytoplasm)
   Genes: 992064.3.90_13.peg
   MetaNetX MNXR56039

Genes: AYS41_RS00965, AYS41_RS04620, WP_000816574.1, WP_000967090.1, AYS41_RS03255, AYS41_RS02765, WP_000893907.1, 992064.3.877_5_4.peg, AYS41_RS03495, WP_000446716.1, AYS41_RS02095, AYS41_RS00540, AYS41_RS03805, 992064.3.1516_3.peg, 992064.3.315_3.peg, AYS41_RS00465, AYS41_RS06655, WP_000666614.1, WP_000703502.1, AYS41_RS03260, AYS41_RS03940, WP_000897503.1, WP_000890973.1, AYS41_RS00070, AYS41_RS07020, 992064.3.90_13.peg